Pathway: Vitamin B6 metabolism - Methanococcus maripaludis C6
KEGG pathway mmx00750
Organism: Methanococcus maripaludis C6 (Prokaryotes > Archaea > Methanobacteriota > Methanococcus)
Genes are placed on KEGG's reference pathway by orthology. The organism may not use every step.
Class: Metabolism > Metabolism of cofactors and vitamins

## Reactions
* D-Ribose 5-phosphate + D-Glyceraldehyde 3-phosphate + L-Glutamine => Pyridoxal phosphate. D-Ribose 5-phosphate + D-Glyceraldehyde 3-phosphate + L-Glutamine <=> Pyridoxal phosphate + L-Glutamate + 3 H2O + Orthophosphate (R10089, EC 4.3.3.6). Catalysed by pyridoxal 5'-phosphate synthase pdxS subunit: MmarC6_0844; pyridoxal 5'-phosphate synthase pdxT subunit: MmarC6_1017.
* O-Phospho-4-hydroxy-L-threonine => 4-Hydroxy-L-threonine. O-Phospho-4-hydroxy-L-threonine + H2O <=> 4-Hydroxy-L-threonine + Orthophosphate (R05086, EC 4.2.3.1). Catalysed by threonine synthase: MmarC6_0817.

## Modules complete in this genome
* Pyridoxal phosphate biosynthesis, R5P + glyceraldehyde-3P + glutamine => pyridoxal-P (M00916)
